Carbohydrates and related molecules in Collinsella stercoris DSM 13279
Subsystem of EMBL GEMs Collinsella stercoris DSM 13279, a genome-scale metabolic model of Collinsella stercoris DSM 13279. It holds 8 reactions and 4 genes.
The model file names no subsystems; reactions are grouped by the subsystem or pathway that their identifiers have in BiGG, VMH, KEGG or MetaCyc, so a group may be only a fragment of its pathway.

1. Beta glucosidase  cellobiose (BG_CELLB), EC 3.2.1.21, 3.2.1.74
   H2O + Cellobiose => 2 D-Glucose  (extracellular space)
   Genes: NQ498_RS01560 [WP_006720806_1]

2. Beta glucosidase  methyl alpha D glucoside (BG_MADG), EC 3.2.1.21
   H2O + Alpha Methyl D glucoside => D-Glucose + Methanol  (extracellular space)
   Genes: NQ498_RS01560 [WP_006720806_1]

3. Beta glucosidase (BG_MBDG), EC 3.2.1.21
   H2O + Beta Methylglucoside => D-Glucose + Methanol  (extracellular space)
   Genes: NQ498_RS01560 [WP_006720806_1]

4. Glyoxalate carboligase (GLXCBL), EC 4.1.1.47
   2 Glyoxylate + H+ => CO2 + 2 Hydroxy 3 oxopropanoate  (cytosol)

5. 2 hydroxy 3 oxopropionate reductase  NAD (HOXPRx), EC 1.1.1, 1.1.1.60
   (R)-Glycerate + NAD+ <=> H+ + NADH + 2 Hydroxy 3 oxopropanoate  (cytosol)
   Genes: NQ498_RS05585 [WP_006720004_1]

6. Alpha N arabinofuranosidase (LAAF)
   3 H2O + Alpha L Arabinan => 3 L-Arabinose  (extracellular space)
   Genes: WP_006720017.1

7. Methyl cis aconitase (MCA)
   2-Methylcitrate <=> Methylisocitrate  (cytosol)

8. Salicin 6 phosphate glucohydrolase (S6PG), EC 3.2.1.86
   H2O + Salicin 6-phosphate => D-Glucose 6-phosphate + 2 Hydroxymethyl phenol  (cytosol)
   Genes: NQ498_RS07440 [WP_006720454_1]

Genes: NQ498_RS01560, NQ498_RS05585, WP_006720017.1, NQ498_RS07440